1-Acyl-sn-glycero-3-phosphoglycerol (N-C16:1) metabolism (SMP0694495)

Organism: Rhizobium etli
Category: Metabolite Pathway / Metabolic
Propagated by homology from SMP0653504

Description:
The metabolism of 1-Acyl-sn-glycero-3-phosphoethanolamine compounds represents a tightly coordinated sequence of biosynthetic and degradative processes that connect lipid metabolism with central carbon pathways such as glycolysis. The pathway typically begins with the formation of glycerol 3-phosphate, generated through the NADPH-dependent reduction of dihydroxyacetone phosphate (DHAP) by glycerol-3-phosphate dehydrogenase, linking the lipid pathway to glycolytic intermediates. This glycerol 3-phosphate then serves as a foundational scaffold for phospholipid biosynthesis. In the first acylation step, glycerol-3-phosphate acyltransferase transfers an acyl group from a corresponding acyl-CoA (such as lauroyl-, myristoyl-, or palmitoyl-CoA) to the sn-1 position, producing a lysophosphatidic acid (LysoPA) species. A second acyl chain, typically unsaturated, is added at the sn-2 position by 1-acylglycerol-3-phosphate O-acyltransferase, forming a fully acylated phosphatidic acid (PA). This PA is then activated by CDP-diglyceride synthetase using cytidine triphosphate (CTP) to yield CDP-diacylglycerol (CDP-DG), a key intermediate in the biosynthesis of phospholipids. Through the action of phosphatidylserine synthase, L-serine is incorporated to form phosphatidylserine (PS), which is subsequently decarboxylated by phosphatidylserine decarboxylase to produce phosphatidylethanolamine (PE). This PE can then undergo N-acylation of its ethanolamine headgroup, catalyzed by phospholipase A1, which transfers an additional acyl group (often saturated) from an acyl-CoA to form 1-Acyl-sn-glycero-3-phosphoethanolamine (N-acyl-PE). At this point, the N-acyl-PE molecule may function as a membrane-associated signaling or structural lipid. However, it can also be routed back into central metabolism. Glycerophosphoryl diester phosphodiesterase hydrolyzes the compound to yield 1-acyl-sn-glycerol 3-phosphate, ethanolamine, and a proton. The liberated ethanolamine is further catabolized by ethanolamine ammonia-lyase, which converts it into acetaldehyde and ammonia. Acetaldehyde is then oxidized by acetaldehyde dehydrogenase in the presence of NAD⁺ and Coenzyme A to form acetyl-CoA, a core metabolic intermediate that feeds directly into the TCA cycle or glycolysis via the acetyl-CoA.